Citrate cycle (TCA cycle) in Limosilactobacillus fermentum
Subsystem of Lactobacillus fermentum strain 90 TC-4 (Tjmoutinho/Lactobacillus), a genome-scale metabolic model of Limosilactobacillus fermentum. It holds 3 reactions and 2 genes.
The model file names no subsystems; reactions are grouped by the subsystem or pathway that their identifiers have in BiGG, VMH, KEGG or MetaCyc, so a group may be only a fragment of its pathway.

1. (S)-malate hydro-lyase (fumarate-forming) (rxn00799_c), EC 4.2.1.2
   L-Malate ⇌ H2O + Fumarate  (cytosol)
   Genes: 1613__SBML_DOT*SBML_DOT__peg_._1297

2. Isocitrate:NADP+ oxidoreductase (decarboxylating) (rxn01387_c), EC 1.1.1.42
   NADP + Isocitrate ⇌ NADPH + H+ + Oxalosuccinate  (cytosol)
   Genes: 1613__SBML_DOT*SBML_DOT__peg_._1648

3. oxalosuccinate carboxy-lyase (2-oxoglutarate-forming) (rxn00199_c), EC 1.1.1.42, 4.1.1.-
   H+ + Oxalosuccinate → CO2 + 2-Oxoglutarate  (cytosol)
   Genes: 1613__SBML_DOT*SBML_DOT__peg_._1648

Genes: 1613__SBML_DOT*SBML_DOT__peg_._1648, 1613__SBML_DOT*SBML_DOT__peg_._1297